One subsystem of iMK_draft04 (jdtibochab/sensitivityAnalysis), a genome-scale metabolic model of an organism or community that the file does not name: 22 reactions and 30 genes.
The model file names no subsystems; reactions are grouped by the subsystem or pathway that their identifiers have in BiGG, VMH, KEGG or MetaCyc, so a group may be only a fragment of its pathway.

- Geranyl diphosphate + 7 Isopentenyl diphosphate => All-trans-Nonaprenyl diphosphate + 7 Diphosphate in the mitochondria. All-trans-nonaprenyl-diphosphate synthase [geranyl-diphosphate specific], encoded by CylT018238-RA or CylT021691-RA or CylT030009-RA. Reaction included by getModelFromHomology
- 2-C-methyl-D-erythritol 2,4-cyclodiphosphate + H+ + 2 Reduced ferredoxin => 1-hydroxy-2-methyl-2-(E)-butenyl 4-diphosphate + H2O + 2 Oxidized ferredoxin in the chloroplast. 4-hydroxy-3-methylbut-2-en-1-yl-diphosphate:oxidized ferredoxin oxidoreductase, encoded by CylT004440-RA or CylT029466-RA. Reaction included by getModelFromHomology
- 1-hydroxy-2-methyl-2-(E)-butenyl 4-diphosphate + H+ + Nicotinamide adenine dinucleotide phosphate - reduced => H2O + Isopentenyl diphosphate + Nicotinamide adenine dinucleotide phosphate in the chloroplast. Isopentenyl-diphosphate synthase (EC 1.17.1.2), encoded by CylT006184-RA. Reaction included by getModelFromHomology
- Dimethylallyl diphosphate <=> Isopentenyl diphosphate in the chloroplast. Isopentenyl-diphosphate Delta-isomerase, chloroplast (EC 5.3.3.2), encoded by CylT010224-RA. Reaction included by getModelFromHomology
- Farnesyl diphosphate + Isopentenyl diphosphate => Diphosphate + Geranylgeranyl diphosphate C20H33O7P2 in the chloroplast. Geranylgeranyl diphosphate synthase (EC 2.4.1.213), encoded by CylT006154-RA. Reaction included by getModelFromHomology
- Geranylgeranyl diphosphate C20H33O7P2 + 3 H+ + 3 Nicotinamide adenine dinucleotide phosphate - reduced <=> 3 Nicotinamide adenine dinucleotide phosphate + Phytyl diphosphate in the chloroplast. Geranylgeranyl diphosphate reductase (EC 1.3.1.83), encoded by CylT018790-RA. Reaction included by getModelFromHomology
- Geranyl diphosphate + Isopentenyl diphosphate => Diphosphate + Farnesyl diphosphate in the chloroplast. Farnesyl pyrophosphate synthase, encoded by CylT006154-RA. Reaction included by getModelFromHomology
- Dimethylallyl diphosphate + Isopentenyl diphosphate => Diphosphate + Geranyl diphosphate in the chloroplast. Geranyl pyrophosphate synthase, chloroplast, encoded by CylT006154-RA. Reaction included by getModelFromHomology
- Geranyl diphosphate + 7 Isopentenyl diphosphate => All-trans-Nonaprenyl diphosphate + 7 Diphosphate in the chloroplast. All-trans-nonaprenyl-diphosphate synthase [geranyl-diphosphate specific], encoded by CylT018238-RA or CylT021691-RA or CylT030009-RA. Reaction included by getModelFromHomology
- 1-hydroxy-2-methyl-2-(E)-butenyl 4-diphosphate + H+ + Nicotinamide adenine dinucleotide phosphate - reduced => Dimethylallyl diphosphate + H2O + Nicotinamide adenine dinucleotide phosphate in the chloroplast. Dimethylallyl-diphosphate synthase (EC 1.17.1.2), encoded by CylT006184-RA. Reaction included by getModelFromHomology
- Coenzyme A + H+ + Hydroxymethylglutaryl CoA C27H39N7O20P3S => Acetoacetyl-CoA + Acetyl-CoA + H2O in the mitochondria. Hydroxymethylglutaryl CoA synthase  mitochondrial (EC 2.3.3.10), encoded by CylT018244-RA or CylT030015-RA. Reaction included by getModelFromHomology
- 2 H+ + Hydroxymethylglutaryl CoA C27H39N7O20P3S + 2 Nicotinamide adenine dinucleotide phosphate - reduced => R Mevalonate C6H11O4 + Coenzyme A + 2 Nicotinamide adenine dinucleotide phosphate in the cytosol. Hydroxymethylglutaryl CoA reductase (EC 1.1.1.34), encoded by CylT019948-RA or CylT026913-RA. Reaction included by getModelFromHomology
- R Mevalonate C6H11O4 + ATP C10H12N5O13P3 => R 5 Phosphomevalonate C6H10O7P + ADP C10H12N5O10P2 + H+ in the cytosol. Mevalonate kinase  atp (EC 2.7.1.36), encoded by CylT019672-RA.
- R 5 Phosphomevalonate C6H10O7P + ATP C10H12N5O13P3 => R 5 Diphosphomevalonate C6H10O10P2 + ADP C10H12N5O10P2 in the cytosol. Phosphomevalonate kinase (EC 2.7.4.2), encoded by CylT003611-RA. Reaction included by getModelFromHomology
- R 5 Diphosphomevalonate C6H10O10P2 + ATP C10H12N5O13P3 => ADP C10H12N5O10P2 + CO2 + Isopentenyl diphosphate + Phosphate in the cytosol. Diphosphomevalonate decarboxylase (EC 4.1.1.33), encoded by CylT012251-RA or CylT017979-RA or CylT017981-RA. Reaction included by getModelFromHomology
- Geranyl diphosphate + Isopentenyl diphosphate => Diphosphate + Farnesyl diphosphate in the cytosol. Geranyltranstransferase (EC 2.5.1.10), encoded by CylT008367-RA. Reaction included by getModelFromHomology
- Farnesyl diphosphate + Isopentenyl diphosphate => Diphosphate + Geranylgeranyl diphosphate C20H33O7P2 in the cytosol. Farnesyltranstransferase (EC 2.5.1.29), encoded by CylT008367-RA. Reaction included by getModelFromHomology
- Dimethylallyl diphosphate + Isopentenyl diphosphate => Diphosphate + Geranyl diphosphate in the cytosol. Dimethylallyltranstransferase (EC 2.5.1.1), encoded by CylT008367-RA. Reaction included by getModelFromHomology
- Glyceraldehyde 3-phosphate + H+ + Pyruvate => 1-deoxy-D-xylulose 5-phosphate + CO2 in the chloroplast. 1-deoxy-D-xylulose-5-phosphate synthase (EC 2.2.1.7), encoded by CylT004454-RA or CylT004837-RA or CylT004963-RA or CylT006140-RA or CylT007196-RA or CylT011447-RA or CylT013822-RA.
- 1-deoxy-D-xylulose 5-phosphate + H+ + Nicotinamide adenine dinucleotide phosphate - reduced <=> 2-C-methyl-D-erythritol 4-phosphate + Nicotinamide adenine dinucleotide phosphate in the chloroplast. 1-deoxy-D-xylulose-5-phosphate reductoisomerase (EC 1.1.1.267), encoded by CylT004423-RA or CylT018279-RA. Reaction included by getModelFromHomology
- 2-C-methyl-D-erythritol 4-phosphate + CTP C9H12N3O14P3 + H+ <=> 4-(cytidine 5'-diphospho)-2-C-methyl-D-erythritol + Diphosphate in the chloroplast. 2-C-methyl-D-erythritol 4-phosphate cytidylyltransferase (EC 2.7.7.60), encoded by CylT005935-RA. Reaction included by getModelFromHomology
- 4-(cytidine 5'-diphospho)-2-C-methyl-D-erythritol + ATP C10H12N5O13P3 => ADP C10H12N5O10P2 + H+ + 2-phospho-4-(cytidine 5'-diphospho)-2-C-methyl-D-erythritol in the chloroplast. 4-(cytidine 5'-diphospho)-2-C-methyl-D-erythritol kinase (EC 2.7.1.148), encoded by CylT000493-RA.

Subsystem: Biosynthesis of steroids: Terpenoid backbone synthesis